Bacillus methanolicus MGA3 (MSB4MCF/Microbial-Cell-Factories): Membrane bioenergetics
Organism: Bacillus methanolicus MGA3
6 reactions and 4 genes.
The model file names no subsystems; reactions are grouped by the subsystem or pathway that their identifiers have in BiGG, VMH, KEGG or MetaCyc, so a group may be only a fragment of its pathway.

- FMN + H+ + Nicotinamide adenine dinucleotide phosphate - reduced => Flavin mononucleotide reduced + Nicotinamide adenine dinucleotide phosphate in the cytosol. FMN reductase  NADPH dependent, encoded by NEED_CURATION. MetaNetX MNXR99608.
- 2 Ferrocytochrome c C42H50FeN8O6S2 [cytosol] + 6 H+ [cytosol] + 0.5 O2 [cytosol] => 2 Ferricytochrome c C42H50FeN8O6S2 [cytosol] + H2O [cytosol] + 4 H+ [extracellular space]. Cytochrome c oxidase  He   2 (EC 1.9.3.1), encoded by NEED_CURATION. MetaNetX MNXR96970.
- 2 Ferricytochrome c C42H50FeN8O6S2 [cytosol] + H+ [cytosol] + Menaquinol 7 [cytosol] => 2 Ferrocytochrome c C42H50FeN8O6S2 [cytosol] + 3 H+ [extracellular space] + Menaquinone 7 [cytosol]. Cytochrome c reductase  menaquinol 7 3 protons, encoded by NEED_CURATION. MetaNetX MNXR96975.
- H+ + Menaquinone 7 + Nicotinamide adenine dinucleotide - reduced => Menaquinol 7 + Nicotinamide adenine dinucleotide in the cytosol. NADH dehydrogenase  Menaquinone 7  no proton, encoded by BMMGA3_RS15420 and BMMGA3_RS15425 and BMMGA3_RS15435. Rhea 35560, 35561; MetaNetX MNXR101871.
- 2 H+ [cytosol] + Menaquinol 7 [cytosol] + 0.5 O2 [cytosol] => H2O [cytosol] + 2 H+ [extracellular space] + Menaquinone 7 [cytosol]. Menaquinol oxidase  71 protons, encoded by NEED_CURATION. MetaNetX MNXR97037.
- 4 H+ [cytosol] + Menaquinol 7 [cytosol] + 0.5 O2 [cytosol] => H2O [cytosol] + 4 H+ [extracellular space] + Menaquinone 7 [cytosol]. Menauinol oxidase  72 protons, encoded by NEED_CURATION. MetaNetX MNXR97038.